# Cardiolipin Biosynthesis CL(i-16:0/17:0/i-19:0/i-21:0) (SMP0318086, PW323754)

Organism: Mus musculus
Category: Metabolite Pathway / Metabolic
Propagated by homology from PW239728

## Reactions among these elements
1. Dihydroxyacetone phosphate + NADH => Glycerol 3-phosphate + NAD; catalyst: Glycerol-3-phosphate dehydrogenase [NAD(+)], cytoplasmic (Gpd1)

## Proteins
Glycerol-3-phosphate dehydrogenase [NAD(+)], cytoplasmic (Gpd1, P13707); Glycerol-3-phosphate dehydrogenase [NAD(+)], cytoplasmic (Gpd1, Q5DTS5); 1-Acyl-sn-glycerol-3-phosphate acyltransferase epsilon (Agpat5, Q9D1E8); 1-acyl-sn-glycerol-3-phosphate acyltransferase epsilon (Agpat5, Q8CGN6); Phosphatidate cytidylyltransferase 2 (Cds2, Q99L43); Phosphatidate cytidylyltransferase 2 (Cds2, Q6NSU1); CDP-diacylglycerol--glycerol-3-phosphate 3-phosphatidyltransferase, mitochondrial (Pgs1, Q8BHF7); CDP-diacylglycerol--glycerol-3-phosphate 3-phosphatidyltransferase, mitochondrial (Pgs1, Q8R4R7); Phosphatidylglycerophosphatase and protein-tyrosine phosphatase 1 (Ptpmt1, Q66GT5); Phosphatidylglycerophosphatase and protein-tyrosine phosphatase 1 (Ptpmt1, Q9D622); Glycerol-3-phosphate acyltransferase; Cardiolipin synthase

## Genes in the diagram
Gpam, Crls1

## Metabolites
CDP-DG(i-19:0/i-21:0); Coenzyme A; Cytidine monophosphate; Cytidine triphosphate; Dihydroxyacetone phosphate; Glycerol 3-phosphate; Heptadecanoyl-CoA; Hydrogen Ion; Isohexadecanoyl-CoA; NAD; NADH; PG(16:0/16:0); Phosphate; Pyrophosphate; Water

## Description
Cardiolipin (CL) is an important component of the inner mitochondrial membrane where it constitutes about 20% of the total lipid composition. It is essential for the optimal function of numerous enzymes that are involved in mitochondrial energy metabolism (Wikipedia). Cardiolipin biosynthesis occurs mainly in the mitochondria, but there also exists an alternative synthesis route for CDP-diacylglycerol that takes place in the endoplasmic reticulum. This second route may supplement this pathway. All membrane-localized enzymes are coloured dark green in the image. First, dihydroxyacetone phosphate (or glycerone phosphate) from glycolysis is used by the cytosolic enzyme glycerol-3-phosphate dehydrogenase [NAD(+)] to synthesize sn-glycerol 3-phosphate. Second, the mitochondrial outer membrane enzyme glycerol-3-phosphate acyltransferase esterifies an acyl-group to the sn-1 position of sn-glycerol 3-phosphate to form 1-acyl-sn-glycerol 3-phosphate (lysophosphatidic acid or LPA). Third, the enzyme 1-acyl-sn-glycerol-3-phosphate acyltransferase converts LPA into phosphatidic acid (PA or 1,2-diacyl-sn-glycerol 3-phosphate) by esterifying an acyl-group to the sn-2 position of the glycerol backbone. PA is then transferred to the inner mitochondrial membrane to continue cardiolipin synthesis. Fourth, magnesium-dependent phosphatidate cytidylyltransferase catalyzes the conversion of PA into CDP-diacylglycerol. Fifth, CDP-diacylglycerol--glycerol-3-phosphate 3-phosphatidyltransferase synthesizes phosphatidylglycerophosphate (PGP). Sixth, phosphatidylglycerophosphatase and protein-tyrosine phosphatase dephosphorylates PGP to form phosphatidylglycerol (PG). Last, cardiolipin synthase catalyzes the synthesis of cardiolipin by transferring a phosphatidyl group from a second CDP-diacylglycerol to PG. It requires a divalent metal cation cofactor.

## References
PMID 3027100, PMID 3755721, PMID 3015943, PMID 1721057, PMID 16682971, PMID 16141072